One subsystem of Lactobacillus oligofermentans DSM 15707 = LMG 22743 (Tjmoutinho/Lactobacillus), a genome-scale metabolic model of Paucilactobacillus oligofermentans DSM 15707 = LMG 22743: 3 reactions and 3 genes.
The model file names no subsystems; reactions are grouped by the subsystem or pathway that their identifiers have in BiGG, VMH, KEGG or MetaCyc, so a group may be only a fragment of its pathway.

- D-Mucic acid → H2O + 5-Dehydro-4-deoxy-D-glucarate in the cytosol. galactarate hydro-lyase (5-dehydro-4-deoxy-D-glucarate-forming) (EC 4.2.1.42), encoded by 1423778_._4_._peg_._129.
- H2O + L-Ascorbate 6-phosphate → 3-keto-L-gulonate-6-phosphate in the cytosol. L-ascorbate 6-phosphate lactonase (EC 3.1.1.-), encoded by 1423778_._4_._peg_._1222.
- Phosphate + H+ + GDP-L-galactose ⇌ GDP + L-Galactose 1-phosphate in the cytosol. rxn07493 (EC 2.7.7.-, 2.7.7.69), encoded by 1423778_._4_._peg_._1669.

Genes: 1423778_._4_._peg_._129, 1423778_._4_._peg_._1222, 1423778_._4_._peg_._1669

Subsystem: Ascorbate and aldarate metabolism